Plant polysaccharide degradation in Lactobacillus paracasei 32G
Subsystem of AGORA2 Lactobacillus paracasei 32G, a genome-scale metabolic model of Lactobacillus paracasei 32G, version 2.01. It holds 10 reactions and 19 genes.
Reactions are grouped by the subsystem they have in other AGORA2 strains.

1. UDP-apiose:apigenin 7-O-beta-D-glucoside 2-O-beta-D-apiofuranosyltransferase (ABGAFT)
   Apigenin 7-O-beta-D-glucoside + UDP-apiose <=> Apigenin 7-O-[beta-D-apiosyl-(1->2)-beta-D-glucoside] + H+ + UDP  (cytoplasm)
   Genes: LCA32G_RS04075

2. Digalacturonate hydrolase (DGNTH)
   Digalacturonate + H2O <=> 2 D-Galacturonate  (cytoplasm)
   Genes: LCA32G_RS14115

3. a-galactosidase (melibiose) (GALS3), EC 3.2.1.22
   H2O + Melibiose => D-Galactose + D-glucose  (cytoplasm)
   Genes: LCA32G_RS08975 or LCA32G_RS04960 or LCA32G_RS05360 or LCA32G_RS03930 or LCA32G_RS06355 or WP_003574333.1

4. a-galactosidase (stachyose) (STYSGH), EC 3.2.1.22
   H2O + Stachyose <=> D-Galactose + Raffinose  (cytoplasm)
   Genes: LCA32G_RS04960 or LCA32G_RS05360 or LCA32G_RS08975 or WP_003574333.1 or LCA32G_RS06355 or LCA32G_RS03930

5. Raffinose galactohydrolase (RAFGH), EC 3.2.1.22
   H2O + Raffinose => D-Galactose + Sucrose  (cytoplasm)
   Genes: LCA32G_RS05360 or LCA32G_RS04960 or LCA32G_RS08975 or WP_003574333.1 or LCA32G_RS03930 or LCA32G_RS06355

6. sucrose hydrolyzing enzyme (SUCR), EC 3.2.1.26
   H2O + Sucrose => D-Fructose + D-glucose  (cytoplasm)
   Genes: LCA32G_RS13230 or LCA32G_RS14090 or LCA32G_RS13180 or WP_003576619.1 or WP_003575535.1 or LCA32G_RS09280 or LCA32G_RS13665 or WP_003576771.1

7. Beta-2-1 fructan degradation, extracellular (KESTOASEe), EC 3.2.1.65
   2 H2O + Kestose (2 fru, 1 glc inulin-type fructo-oligosaccharide) => 2 D-Fructose + D-glucose  (extracellular)

8. Beta-2-1 fructan degradation, extracellular (KESTOPTASEe), EC 3.2.1.65
   4 H2O + Kestopentaose (4 fru, 1 glc inulin-type fructo-oligosaccharide) => 4 D-Fructose + D-glucose  (extracellular)

9. Beta-2-1 fructan degradation, extracellular (KESTOTTRASEe), EC 3.2.1.65
   3 H2O + Kestotetraose (3 fru, 1 glc inulin-type fructo-oligosaccharide) => 3 D-Fructose + D-glucose  (extracellular)

10. Vicianin hydrolase (VCNH)
   Benzaldehyde cyanohydrin + Vicianose <=> H2O + (R)-Vicianin  (cytoplasm)
   Genes: WP_003573483.1 or LCA32G_RS02270 or LCA32G_RS13290